Fatty Acid Degradation in an organism or community that the file does not name
Subsystem of FNED7-bin-2 (celawson87/reverseEcology), a genome-scale metabolic model of an organism or community that the file does not name. It holds 3 reactions and 6 genes.
The model file names no subsystems; reactions are grouped by the subsystem or pathway that their identifiers have in BiGG, VMH, KEGG or MetaCyc, so a group may be only a fragment of its pathway.

- 2 Acetyl-CoA <=> CoA + Acetoacetyl-CoA in the cytosol. Acetyl-CoA:acetyl-CoA C-acetyltransferase (EC 2.3.1.9), encoded by (FNED7-bin-2_CDS_2739 or FNED7-bin-2_CDS_2258) or FNED7-bin-2_CDS_2258.
- NAD + 1-Alcohol <=> NADH + H+ + RCHO in the cytosol. primary_alcohol:NAD+ oxidoreductase (EC 1.1.1.1, 1.1.1.71), encoded by FNED7-bin-2_CDS_2397 or FNED7-bin-2_CDS_2664 or FNED7-bin-2_CDS_2955.
- (S)-3-Hydroxybutyryl-CoA <=> H2O + Crotonyl-CoA in the cytosol. (S)-3-Hydroxybutanoyl-CoA hydro-lyase (EC 4.2.1.-, 4.2.1.17, 4.2.1.55), encoded by FNED7-bin-2_CDS_2718.